One subsystem of Lactobacillus aquaticus DSM 21051 (Tjmoutinho/Lactobacillus), a genome-scale metabolic model of Liquorilactobacillus aquaticus DSM 21051: 3 reactions and 3 genes.
The model file names no subsystems; reactions are grouped by the subsystem or pathway that their identifiers have in BiGG, VMH, KEGG or MetaCyc, so a group may be only a fragment of its pathway.

1. ATP:glycerol 3-phosphotransferase, EC 2.7.1.30
   ATP + Glycerol <=> ADP + H+ + Glycerol-3-phosphate  (cytosol)
   Genes: 1423725_._3_._peg_._1740

2. Glycerol:NAD+ oxidoreductase, EC 1.1.1.-, 1.1.1.1, 1.1.1.21
   NAD + Glycerol <=> NADH + H+ + D-Glyceraldehyde  (cytosol)
   Genes: 1423725_._3_._peg_._2033

3. Digalactosyl-diacylglycerol galactohydrolase, EC 3.2.1.22
   H2O + DGDG <=> Galactose + MGDG  (cytosol)
   Genes: 1423725_._3_._peg_._2230

Genes: 1423725_._3_._peg_._1740, 1423725_._3_._peg_._2033, 1423725_._3_._peg_._2230

Subsystem: Glycerolipid metabolism